Fructose and mannose metabolism in Prevotella melaninogenica
Subsystem of 28132.5 (emmamglass/Bacterial_Pathogens_GENRE_Database), a genome-scale metabolic model of Prevotella melaninogenica. It holds 11 reactions and 17 genes.
The model file names no subsystems; reactions are grouped by the subsystem or pathway that their identifiers have in BiGG, VMH, KEGG or MetaCyc, so a group may be only a fragment of its pathway.
The model names genes by KEGG entries, such as ful:C4N20_04100. These are probably homologs, not this organism's own genes.

1. Mannose-1-Phosphate Guanylyltransferase, EC 2.7.7.13
   D-Mannose1-phosphate + GTP => GDP-mannose + PPi  (cytosol)
   Genes: ful:C4N20_04100 or pmz:HMPREF0659_A6660 or ppn:Palpr_3049 or pmz:HMPREF0659_A6263

2. GDP-D-mannose 4,6-dehydratase, EC 4.2.1.47
   GDP-mannose => H2O + GDP-4-dehydro-D-rhamnose  (cytosol)
   Genes: pmz:HMPREF0659_A6867

3. GDP-L-fucose synthase, EC 1.1.1.271
   GDP-4-dehydro-D-rhamnose + NADPH + H+ <=> GDP-L-fucose + NADP  (cytosol)
   Genes: pmz:HMPREF0659_A6868

4. D-Mannose 6-phosphate 1,6-phosphomutase, EC 5.4.2.8
   D-Mannose1-phosphate <=> D-mannose-6-phosphate  (cytosol)
   Genes: pfus:ADJ77_02010

5. D-mannose-6-phosphate aldose-ketose-isomerase, EC 5.3.1.8
   D-mannose-6-phosphate <=> 6-O-phosphonato-beta-D-fructofuranose  (cytosol)
   Genes: pmz:HMPREF0659_A5426 or nab:B1sIIB91_02610

6. Diphosphate:Beta-D-Fructose-6-Phosphate 1-Phosphotransferase, EC 2.7.1.90
   PPi + 6-O-phosphonato-beta-D-fructofuranose <=> 1,6-di-O-phosphonato-beta-D-fructofuranose + Phosphate + H+  (cytosol)
   Genes: pmz:HMPREF0659_A6875

7. ATP:D-fructose 6-phosphotransferase, EC 2.7.1.1, 2.7.1.4
   ATP + D-Fructose <=> ADP + H+ + 6-O-phosphonato-beta-D-fructofuranose  (cytosol)
   Genes: pmz:HMPREF0659_A5128 or pfus:ADJ77_05985

8. beta-D-mannan hydrolases, EC 3.2.1.25
   1,4-beta-D-Mannan + H2O <=> 2 beta-D-Mannose  (cytosol)
   Genes: pmz:HMPREF0659_A5424

9. D-Fructose 1-phosphate D-glyceraldehyde-3-phosphate-lyase, EC 4.1.2.13
   D-fructose-1-phosphate <=> D-Glyceraldehyde + Glycerone-phosphate  (cytosol)
   Genes: pfus:ADJ77_04515

10. beta-D-Fructan fructohydrolase, EC 3.2.1.80
   Levan + H2O <=> D-Fructose  (cytosol)
   Genes: pje:CRM71_00500

11. D-Allose-6-Phosphate Aldose-Ketose-Isomerase, EC 5.3.1.-
   D-Allose 6-phosphate <=> Allulose 6-phosphate  (cytosol)
   Genes: pcay:FRD00_24375 or pmz:HMPREF0659_A6471

Genes: ful:C4N20_04100, pmz:HMPREF0659_A6660, ppn:Palpr_3049, pmz:HMPREF0659_A6263, pfus:ADJ77_02010, pmz:HMPREF0659_A5424, pmz:HMPREF0659_A6875, pmz:HMPREF0659_A5426, nab:B1sIIB91_02610, pmz:HMPREF0659_A6868, pfus:ADJ77_04515, pje:CRM71_00500, pmz:HMPREF0659_A5128, pfus:ADJ77_05985, pmz:HMPREF0659_A6867, pcay:FRD00_24375, pmz:HMPREF0659_A6471